A KEGG organism pathway
Organism: Salmonella enterica subsp. enterica serovar Pullorum (Prokaryotes > Bacteria > Enterobacteria > Salmonella)
Projected from a reference pathway through KEGG orthologs, so not all of it need apply to this organism.

[Reactions]
- L-Tyrosine <=> 3-(4-Hydroxyphenyl)pyruvate. L-Tyrosine + 2-Oxoglutarate <=> 3-(4-Hydroxyphenyl)pyruvate + L-Glutamate (R00734, EC 2.6.1.1, 2.6.1.57, 2.6.1.9). Catalysed by aspartate aminotransferase: I137_09135; histidinol-phosphate aminotransferase: I137_03715; aromatic-amino-acid transaminase: I137_20290.
- Prephenate => 3-(4-Hydroxyphenyl)pyruvate. Prephenate + NAD+ <=> 3-(4-Hydroxyphenyl)pyruvate + CO2 + NADH + H+ (R01728, EC 1.3.1.12). Catalysed by chorismate mutase / prephenate dehydrogenase: tyrA (I137_12820).

This pathway is Novobiocin biosynthesis - Salmonella enterica subsp. enterica serovar Pullorum.
KEGG pathway seep00401
Class: Metabolism > Biosynthesis of other secondary metabolites
